Path2Models BMID000000142201: Chlorocyclohexane and chlorobenzene degradation
Organism: Thioflavicoccus mobilis 8321
1 reaction and 2 genes.
The model assigns no subsystems; reactions are grouped by the KEGG pathway of their KEGG reaction, so a group may be only a fragment of its pathway. Arrows are two-way because the pipeline did not curate directions.

1. benzene,NADH:oxygene 1,2-oxidoreductase, EC 1.14.12.3
   H(+) + NADH(2-) + benzene + dioxygen ⇌ cis-1,2-dihydrobenzene-1,2-diol + NAD(+)  (intracellular)
   Genes: Thimo_1125 or Thimo_2705
   KEGG R03543

Genes: Thimo_1125, Thimo_2705